One subsystem of 1235793.0 (lanl/friendlyNets), a genome-scale metabolic model of Lachnospiraceae bacterium MD335: 11 reactions and 6 genes.
The model file names no subsystems; reactions are grouped by the subsystem or pathway that their identifiers have in BiGG, VMH, KEGG or MetaCyc, so a group may be only a fragment of its pathway.

1. L-Tyrosine:2-oxoglutarate aminotransferase, EC 2.6.1.1, 2.6.1.5, 2.6.1.57
   2-Oxoglutarate + L-Tyrosine <=> L-Glutamate + p-hydroxyphenylpyruvate  (cytosol)
   Genes: EOS48388.1 or EOS48369.1 or EOS43965.1 or EOS48388.1 or EOS46380.1 or EOS43130.1 or EOS52146.1 or EOS48388.1

2. chorismate pyruvate-lyase (4-hydroxybenzoate-forming), EC 4.1.3.40
   Chorismate => 4-Hydroxybenzoate + Pyruvate  (cytosol)

3. all-trans-octaprenyl-diphosphate:4-hydroxybenzoate 3-octaprenyltransferase, EC 2.5.1.-, 2.5.1.39
   4-Hydroxybenzoate + Farnesylfarnesylgeraniol => 3-Octaprenyl-4-hydroxybenzoate + PPi + H+  (cytosol)

4. Chorismate hydroxymutase, EC 5.4.4.2, 5.4.99.6
   Chorismate => Isochorismate  (cytosol)

5. 2-succinyl-5-enolpyruvyl-6-hydroxy-3-cyclohexene-1-carboxylate synthase, EC 2.2.1.9
   2-Oxoglutarate + H+ + Isochorismate => CO2 + 2-Succinyl-5-enolpyruvyl-6-hydroxy-3-cyclohexene-1-carboxylate  (cytosol)

6. 2-succinyl-6-hydroxy-2,4-cyclohexadiene-1-carboxylate synthase, EC 4.2.99.20
   2-Succinyl-5-enolpyruvyl-6-hydroxy-3-cyclohexene-1-carboxylate => SHCHC + Pyruvate  (cytosol)

7. (1R,6R)-6-hydroxy-2-succinylcyclohexa-2,4-diene-1-carboxylate hydrolyase (2-succinylbenzoate-forming), EC 4.2.1.113
   SHCHC => H2O + Succinylbenzoate  (cytosol)

8. O-Succinylbenzoate:CoA ligase (AMP-forming), EC 6.2.1.26
   Succinylbenzoate + ATP + CoA => PPi + AMP + H+ + Succinylbenzoyl-CoA  (cytosol)

9. rxn03396, EC 1.14.13.-
   2-Octaprenyl-6-methoxyphenol + NADPH + O2 => H2O + NADP + H+ + 2-Octaprenyl-6-methoxy-1,4-benzoquinone  (cytosol)

10. rxn03397_c0, EC 2.1.1.201
   2-Octaprenyl-6-methoxy-1,4-benzoquinone + S-Adenosyl-L-methionine => 2-Octaprenyl-3-methyl-6-methoxy-1,4-benzoquinone + S-Adenosyl-homocysteine + H+  (cytosol)

11. 2-Octaprenyl-3-methyl-6-methoxy-1,4-benzoquinone ,NADPH2:oxygen oxidoreductase, EC 1.14.13.-
   O2 + NADPH + H+ + 2-Octaprenyl-3-methyl-6-methoxy-1,4-benzoquinone => 2-Octaprenyl-3-methyl-5-hydroxy-6-methoxy-1,4-benzoquinone + H2O + NADP  (cytosol)

Genes: EOS48388.1, EOS48369.1, EOS43965.1, EOS46380.1, EOS43130.1, EOS52146.1

Subsystem: Ubiquinone and other terpenoid-quinone biosynthesis